# Naphthalene degradation - Salmonella enterica subsp. enterica serovar Typhimurium T000240
KEGG pathway sem00626
Organism: Salmonella enterica subsp. enterica serovar Typhimurium T000240 (Prokaryotes > Bacteria > Enterobacteria > Salmonella)
Derived from the reference map by orthology, which does not show that the pathway is active here.
Class: Metabolism > Xenobiotics biodegradation and metabolism

Reactions:
- 1-Hydroxymethylnaphthalene => 1-Naphthaldehyde. 1-Hydroxymethylnaphthalene + NAD+ <=> 1-Naphthaldehyde + NADH + H+ (R06917, EC 1.1.1.1). Catalysed by S-(hydroxymethyl)glutathione dehydrogenase / alcohol dehydrogenase: STMDT12_C16460; acetaldehyde dehydrogenase / alcohol dehydrogenase: STMDT12_C17710; alcohol dehydrogenase, propanol-preferring: STMDT12_C15860; alcohol dehydrogenase: STMDT12_C41900.
- (2-Naphthyl)methanol => 2-Naphthaldehyde. (2-Naphthyl)methanol + NAD+ <=> 2-Naphthaldehyde + NADH + H+ (R06927, EC 1.1.1.1). Catalysed by S-(hydroxymethyl)glutathione dehydrogenase / alcohol dehydrogenase: STMDT12_C16460; acetaldehyde dehydrogenase / alcohol dehydrogenase: STMDT12_C17710; alcohol dehydrogenase, propanol-preferring: STMDT12_C15860; alcohol dehydrogenase: STMDT12_C41900.
